MR1_base (Unsaif/metabolic_modelling_advancements): Energy Metabolism
Organism: an organism or community that the file does not name
4 reactions and 2 genes.
The model file names no subsystems; reactions are grouped by the subsystem or pathway that their identifiers have in BiGG, VMH, KEGG or MetaCyc, so a group may be only a fragment of its pathway.

1. NADH dehydrogenase
   3 H+ [cytosol] + NADH [cytosol] + Ubiquinone [cytosol] => NAD+ [cytosol] + 2 H+ [extracellular space] + Ubiquinol [cytosol]
   Genes: NP_719451.1

2. Cytochrome-c oxidase (2 protons translocated) periplasm, EC 1.9.3.1
   4 H+ [cytosol] + 0.5 O2 [cytosol] + 2 Ferrocytochrome C [cytosol] => H2O [cytosol] + 2 H+ [periplasm] + 2 Ferricytochrome c [cytosol]

3. Cytochrome b Cytochrome c electron transfer
   Ferrocytochrome c C42H53FeN8O6S2 + Ferricytochrome c <=> Ferricytochrome b + Ferrocytochrome C  (cytosol)
   Genes: NP_717778.1

4. Cytochrome b Menaquinone oxidoreductase
   Menaquinol 8 [cytosol] + 2 Ferricytochrome b [cytosol] => Menaquinone 8 [cytosol] + 2 H+ [periplasm] + 2 Ferrocytochrome c C42H53FeN8O6S2 [cytosol]

Genes: NP_717778.1, NP_719451.1